SRR9222326.asm1 (Gibbons-Lab/2021_microbiome_course_data): Heavy Metal Tolerance
Organism: an organism or community that the file does not name
4 reactions and 3 genes.
The model file names no subsystems; reactions are grouped by the subsystem or pathway that their identifiers have in BiGG, VMH, KEGG or MetaCyc, so a group may be only a fragment of its pathway.

1. Cadmium  Cd2  transport out via proton antiport  cytosolexternal
   Cadmium [cytosol] + H+ [periplasm] -> Cadmium [extracellular space] + H+ [cytosol]
   Genes: k141_161_67 and k141_87_35

2. Cadmium  Cd2  transport out via proton antiport  periplasmexternal
   Cadmium [periplasm] + H+ [periplasm] -> Cadmium [extracellular space] + H+ [cytosol]
   Genes: k141_161_67 and k141_87_35

3. Zinc  Zn2  transport out via proton antiport  cytosolexternal
   H+ [periplasm] + Zinc [cytosol] -> H+ [cytosol] + Zinc [extracellular space]
   Genes: (k141_160_115 and k141_87_35) or (k141_161_67 and k141_87_35)

4. Zinc  Zn2  transport out via proton antiport  periplasmexternal
   H+ [periplasm] + Zinc [periplasm] -> H+ [cytosol] + Zinc [extracellular space]
   Genes: (k141_160_115 and k141_87_35) or (k141_161_67 and k141_87_35)

Genes: k141_161_67, k141_87_35, k141_160_115